Squalene and cholesterol synthesis in Lactobacillus ruminis ATCC 25644
Subsystem of AGORA 1.03 Lactobacillus ruminis ATCC 25644, a genome-scale metabolic model of Lactobacillus ruminis ATCC 25644. It holds 5 reactions and 5 genes.

1. Hydroxymethylglutaryl CoA synthase, EC 2.3.3.10
   CoA + H+ + Hydroxymethylglutaryl-CoA <=> Acetoacetyl-CoA + Acetyl-CoA + H2O  (cytosol)
   Genes: 525362.3.peg.1126

2. Mevalonate Kinase (ATP) Cytosol
   ATP + (R)-mevalonate => (R)-5-phosphonatomevalonate(3-) + ADP + H+  (cytosol)
   Genes: 525362.3.peg.925

3. Phosphomevalonate Kinase, Cytosol
   (R)-5-phosphonatomevalonate(3-) + ATP => (R)-5-Diphosphomevalonate + ADP  (cytosol)
   Genes: 525362.3.peg.923

4. Diphosphomevalonate Decarboxylase, Cytosol
   (R)-5-Diphosphomevalonate + ATP => ADP + CO2 + Isopentenyl diphosphate + phosphate  (cytosol)
   Genes: 525362.3.peg.924

5. Isopentenyl-Diphosphate D-Isomerase, EC 5.3.3.2
   Isopentenyl diphosphate <=> Dimethylallyl diphosphate  (cytosol)
   Genes: 525362.3.peg.922

Genes: 525362.3.peg.924, 525362.3.peg.1126, 525362.3.peg.922, 525362.3.peg.925, 525362.3.peg.923